One subsystem of Lactobacillus sp. UMNPBX16 (Tjmoutinho/Lactobacillus), a genome-scale metabolic model of Lactobacillus sp. UMNPBX16: 6 reactions and 1 gene.
The model file names no subsystems; reactions are grouped by the subsystem or pathway that their identifiers have in BiGG, VMH, KEGG or MetaCyc, so a group may be only a fragment of its pathway.

- Acetyl-CoA + Hexanoyl-CoA <-> CoA + 3-Oxooctanoyl-CoA in the cytosol. Hexanoyl-CoA:acetyl-CoA C-acyltransferase (EC 2.3.1.16), encoded by 2042031_._3_._peg_._451.
- Acetyl-CoA + Octanoyl-CoA <-> CoA + 3-Oxodecanoyl-CoA in the cytosol. Octanoyl-CoA:acetyl-CoA C-acyltransferase (EC 2.3.1.16), encoded by 2042031_._3_._peg_._451.
- Acetyl-CoA + Myristoyl-CoA <-> CoA + 3-Oxopalmitoyl-CoA in the cytosol. myristoyl-CoA:acetylCoA C-myristoyltransferase (EC 2.3.1.155, 2.3.1.16), encoded by 2042031_._3_._peg_._451.
- Acetyl-CoA + Decanoyl-CoA <-> CoA + 3-Oxododecanoyl-CoA in the cytosol. Decanoyl-CoA:acetyl-CoA C-acyltransferase (EC 2.3.1.16), encoded by 2042031_._3_._peg_._451.
- Acetyl-CoA + Butyryl-CoA <-> CoA + 3-Oxohexanoyl-CoA in the cytosol. butanoyl-CoA:acetyl-CoA C-butanoyltransferase (EC 2.3.1.16, 2.3.1.9), encoded by 2042031_._3_._peg_._451 or 2042031_._3_._peg_._451.
- Acetyl-CoA + Lauroyl-CoA <-> CoA + 3-Oxotetradecanoyl-CoA in the cytosol. Lauroyl-CoA:acetyl-CoA C-acyltransferase (EC 2.3.1.16), encoded by 2042031_._3_._peg_._451.

Subsystem: Fatty acid elongation